Reactions with no subsystem in an organism or community that the file does not name (part 32 of 79)
Subsystem of Universal-model-MNXref-balanced (pwendering/COMMIT), a genome-scale metabolic model of an organism or community that the file does not name. It holds 21233 reactions.

- H(+) + UDP + a N(6)-alkylamino-7-beta-D-glucosylpurine <-> a N(6)-alkylaminopurine + UDP-D-glucose in the cytosol. MNXR141271_c, no gene assigned.
- H(+) + N6-Alkylaminopurine-9-beta-D-glucoside + UDP <-> a N(6)-alkylaminopurine + UDP-D-glucose in the cytosol. MNXR143648_c, no gene assigned.
- H(+) + UDP + (E)-coniferin <-> UDP-D-glucose + (E)-coniferol in the cytosol. MNXR141276_c, no gene assigned.
- 2 H(+) + UDP + ternatin C5(2-) <-> delphinidin-5-olate 3-O-(6''-O-carboxylatoacetyl)-beta-D-glucoside-3'-O-beta-D-glucoside(1-) + UDP-D-glucose in the cytosol. MNXR141290_c, no gene assigned.
- UDP + delphinidin-5-olate 3-O-(6''-O-carboxylatoacetyl)-beta-D-glucoside-3'-O-beta-D-glucoside(1-) <-> delphinidin 3-O-(6''-O-malonyl)-beta-D-glucoside + UDP-D-glucose in the cytosol. MNXR143633_c, no gene assigned.
- Delphinidin 3-O-3'',6''-O-dimalonylglucoside + CoA <-> delphinidin 3-O-(6''-O-malonyl)-beta-D-glucoside + malonyl-CoA in the cytosol. MNXR111469_c, no gene assigned.
- 2 H(+) + 2 UDP + ternatin C5(2-) <-> delphinidin 3-O-(6''-O-malonyl)-beta-D-glucoside + 2 UDP-D-glucose in the cytosol. MNXR143690_c, no gene assigned.
- H(+) + UDP + glucosyl-(heptosyl)2-(Kdo)2-lipid A <-> (heptosyl)2-(Kdo)2-lipid A + UDP-D-glucose in the cytosol. MNXR141300_c, no gene assigned.
- H(+) + (heptosyl)2-(Kdo)2-lipid A + ADP <-> heptosyl-(Kdo)2-lipid A + ADP-L-glycero-beta-D-manno-heptose in the cytosol. MNXR100604_c, no gene assigned.
- H(+) + heptosyl-(Kdo)2-lipid A + ADP <-> ADP-L-glycero-beta-D-manno-heptose + alpha-Kdo-(2->4)-alpha-Kdo-(2->6)-lipid A in the cytosol. MNXR100602_c, no gene assigned.
- ADP-D-glycero-beta-D-manno-heptose <-> ADP-L-glycero-beta-D-manno-heptose in the cytosol. MNXR95551_c, no gene assigned.
- KDO(2)-lipid (A) (glucosediaminyl) + ADP-L-glycero-beta-D-manno-heptose <-> H(+) + Heptosyl-kdo2-lipidA (glucosediaminyl) + ADP in the cytosol. MNXR100603_c, no gene assigned.
- Heptosyl-kdo2-lipidA (glucosediaminyl) + ADP-L-glycero-beta-D-manno-heptose <-> H(+) + Heptosyl-heptosyl-kdo2-lipidA (glucosediaminyl) + ADP in the cytosol. MNXR100605_c, no gene assigned.
- Heptosyl-heptosyl-kdo2-lipidA (glucosediaminyl) + UDP-D-glucose <-> H(+) + Glucosyl-heptosyl-heptosyl-kdo2-lipidA (glucosediamine) + UDP in the cytosol. MNXR143141_c, no gene assigned.
- Glucosyl-heptosyl-heptosyl-kdo2-lipidA (glucosediamine) + ADP-L-glycero-beta-D-manno-heptose <-> H(+) + Heptosyl-glucosyl-heptosyl-heptosyl-kdo2-lipidA (glucosediamine) + ADP in the cytosol. MNXR100609_c, no gene assigned.
- 4-Amino-4-deoxy-L-arabinose modified core oligosaccharide lipid A (G. metallireducens, variant 2) + all-trans-undecaprenyl phosphate <-> Heptosyl-glucosyl-heptosyl-heptosyl-kdo2-lipidA (glucosediamine) + undecaprenyl phosphate-4-amino-4-deoxy-L-arabinose in the cytosol. MNXR100953_c, no gene assigned.
- 4-Amino-4-deoxy-L-arabinose modified core oligosaccharide lipid A (G. metallireducens, variant 1) + all-trans-undecaprenyl phosphate <-> Heptosyl-glucosyl-heptosyl-heptosyl-kdo2-lipidA + undecaprenyl phosphate-4-amino-4-deoxy-L-arabinose in the cytosol. MNXR100952_c, no gene assigned.
- Glucosyl-heptosyl-heptosyl-kdo2-lipidA + ADP-L-glycero-beta-D-manno-heptose <-> H(+) + Heptosyl-glucosyl-heptosyl-heptosyl-kdo2-lipidA + ADP in the cytosol. MNXR100608_c, no gene assigned.
- H(+) + heptosyl-phospho-heptosyl-heptosyl-kdo2-lipidA + ADP <-> phospho-heptosyl-heptosyl-kdo2-lipidA + ADP-L-glycero-beta-D-manno-heptose in the cytosol. MNXR100606_c, no gene assigned.
- (heptosyl)2-(Kdo)2-lipid A + ATP <-> ADP + phospho-heptosyl-heptosyl-kdo2-lipidA in the cytosol. MNXR138511_c, no gene assigned.
- H(+) + heptosyl-Kdo2-lipid IVA + ADP <-> alpha-Kdo-(2->4)-alpha-Kdo-(2->6)-lipid IVA + ADP-L-glycero-beta-D-manno-heptose in the cytosol. MNXR123190_c, no gene assigned.
- Hexadecenoyl-[acyl-carrier protein] + alpha-Kdo-(2->4)-alpha-Kdo-(2->6)-lipid IVA <-> (9Z)-hexadecenoyl-(Kdo)2-lipid IVA + holo-[acyl-carrier protein] in the cytosol. MNXR114218_c, no gene assigned.
- (9Z)-hexadecenoyl-(Kdo)2-lipid IVA + myristoyl-[acyl-carrier protein] <-> ((9Z)-hexadecenoyl-tetradecanoyl)-(Kdo)2-lipid A + holo-[acyl-carrier protein] in the cytosol. MNXR116072_c, no gene assigned.
- dodecanoyl-(Kdo)2-lipid IVA + myristoyl-[acyl-carrier protein] <-> holo-[acyl-carrier protein] + alpha-Kdo-(2->4)-alpha-Kdo-(2->6)-lipid A in the cytosol. MNXR109301_c, no gene assigned.
- 9 CoA + 8 CO2 + 18-Carbamoyl-3,5,7,9,11,13,15,17-octaoxo-octadecanoyl-[acp] <-> 8 H(+) + 8 malonyl-CoA + malonamoyl-CoA + holo-[acyl-carrier protein] in the cytosol. MNXR110415_c, no gene assigned.
- CoA + malonylapiin <-> malonyl-CoA + 7-O-(beta-D-apiofuranosyl-1,2-beta-D-glucosyl)-5,7,4'-trihydroxyflavone in the cytosol. MNXR109005_c, no gene assigned.
- 4 CoA + 3 CO2 + 2,3',4,6-tetrahydroxybenzophenone <-> 2 H(+) + 3-hydroxybenzoyl-CoA + 3 malonyl-CoA in the cytosol. MNXR109067_c, no gene assigned.
- diphosphate + 3-hydroxybenzoyl-CoA + AMP <-> CoA + ATP + 3-hydroxybenzoate in the cytosol. MNXR113005_c, no gene assigned.
- CO2 + 3-hydroxybenzoate <-> H(+) + 4-hydroxyphthalic acid in the cytosol. MNXR109525_c, no gene assigned.
- 2 H(+) + NADPH + 3-hydroxybenzoate <-> H2O + 3-hydroxybenzaldehyde + NADP(+) in the cytosol. MNXR111261_c, no gene assigned.
- 2 H(+) + NADH + 3-hydroxybenzoate <-> H2O + 3-hydroxybenzaldehyde + NAD(+) in the cytosol. MNXR111262_c, no gene assigned.
- 2-hydroxycyclohexan-1-one + NAD(+) <-> H(+) + NADH + cyclohexan-1,2-dione in the cytosol. MNXR108071_c, no gene assigned.
- H(+) + 6-oxohexanoate <-> H2O + cyclohexan-1,2-dione in the cytosol. MNXR109318_c, no gene assigned.
- 2-hydroxycyclohexan-1-one + NADP(+) <-> H(+) + cyclohexan-1,2-dione + NADPH in the cytosol. MNXR129373_c, no gene assigned.
- H(+) + NADH + 2-hydroxycyclohexan-1-one <-> trans-cyclohexane-1,2-diol + NAD(+) in the cytosol. MNXR108072_c, no gene assigned.
- NADH + 4-chlorophenylacetate + O2 <-> chloride + 3,4-dihydroxyphenylacetate + NAD(+) in the cytosol. MNXR108085_c, no gene assigned.
- H(+) + H2O2 + chloride <-> H2O + hypochlorous acid in the cytosol. MNXR103687_c, no gene assigned.
- H(+) + NH4(+) + chloride + (2E)-2-hydroxypenta-2,4-dienoate <-> H2O + L-2-amino-4-chloropent-4-enoic acid zwitterion in the cytosol. MNXR107611_c, no gene assigned.
- H(+) + NH4(+) + 2-oxopent-4-enoate + chloride <-> H2O + L-2-amino-4-chloropent-4-enoic acid zwitterion in the cytosol. MNXR125643_c, no gene assigned.
- 4-chlorobenzoyl-CoA + H2O <-> H(+) + chloride + 4-hydroxybenzoyl-CoA in the cytosol. MNXR108658_c, no gene assigned.
- H(+) + 4-carboxylatomethylenebut-2-en-4-olide + chloride <-> (2R)-2-chloro-2,5-dihydro-5-oxofuran-2-acetate in the cytosol. MNXR108928_c, no gene assigned.
- H(+) + 3-chloro-cis,cis-muconate <-> (2R)-2-chloro-2,5-dihydro-5-oxofuran-2-acetate in the cytosol. MNXR108766_c, no gene assigned.
- CO2 + chloride + protoanemonin <-> (2R)-2-chloro-2,5-dihydro-5-oxofuran-2-acetate in the cytosol. MNXR123041_c, no gene assigned.
- H(+) + chloride + trans-4-carboxymethylenebut-2-en-4-olide <-> (2R)-2-chloro-2,5-dihydro-5-oxofuran-2-acetate in the cytosol. MNXR123058_c, no gene assigned.
- 2 H(+) + chloride + maleylacetate <-> H2O + (2R)-2-chloro-2,5-dihydro-5-oxofuran-2-acetate in the cytosol. MNXR123075_c, no gene assigned.
- H(+) + 1,1-dichloro-2,2-bis(4-chlorophenyl)ethylene + chloride <-> 1,1,1-trichloro-2,2-bis(4-chlorophenyl)ethane in the cytosol. MNXR108945_c, no gene assigned.
- AH2 + 1,1,1-trichloro-2,2-bis(4-chlorophenyl)ethane + O2 <-> A + (1S,2S)-DDT-2,3-dihydrodiol in the cytosol. MNXR135414_c, no gene assigned.
- NH4(+) + 2 A + hydroxylamine <-> H(+) + H2O + 2 AH2 + N2 in the cytosol. MNXR126613_c, no gene assigned.
- AH2 + acetaldehyde <-> ethanol + A in the cytosol. MNXR126656_c, no gene assigned.
- CoA + ethyl acetate <-> acetyl-CoA + ethanol in the cytosol. MNXR117501_c, no gene assigned.
- (3R)-citramalyl-CoA <-> acetyl-CoA + pyruvate in the cytosol. MNXR113995_c, no gene assigned.
- H(+) + CoA + N-Acetylthienamycin <-> acetyl-CoA + Thienamycin in the cytosol. MNXR114063_c, no gene assigned.
- Deacetylepithienamycin F + acetyl-CoA <-> H(+) + CoA + Epithienamycin F in the cytosol. MNXR114064_c, no gene assigned.
- CO2 + H2O + succinate + epithienamycin E <-> 2-oxoglutarate + O2 + Epithienamycin F in the cytosol. MNXR114059_c, no gene assigned.
- 2-oxoglutarate + (S)-3,5-dihydroxyphenylglycine <-> 2-(3,5-dihydroxyphenyl)-2-oxoacetate + L-glutamate in the cytosol. MNXR110412_c, no gene assigned.
- H(+) + CoA + 2-(3,5-dihydroxyphenyl)-2-oxoacetate <-> O2 + (3,5-dihydroxyphenyl)acetyl-CoA in the cytosol. MNXR110402_c, no gene assigned.
- 3 CoA + 4 CO2 + H2O + (3,5-dihydroxyphenyl)acetyl-CoA <-> 4 H(+) + 4 malonyl-CoA in the cytosol. MNXR110403_c, no gene assigned.
- 4 CoA + 3 CO2 + phlorisovalerophenone <-> 3 H(+) + 3 malonyl-CoA + 3-methylbutanoyl-CoA in the cytosol. MNXR109489_c, no gene assigned.
- 6 CoA + 6 CO2 + 2 H2O + 10-deoxymethynolide + 5 NADP(+) <-> 11 H(+) + malonyl-CoA + 5 NADPH + 5 (S)-methylmalonyl-CoA in the cytosol. MNXR110263_c, no gene assigned.
- 7 CoA + 7 CO2 + 2 H2O + 5 NADP(+) + narbonolide <-> 12 H(+) + malonyl-CoA + 5 NADPH + 6 (S)-methylmalonyl-CoA in the cytosol. MNXR110264_c, no gene assigned.
- 10 CoA + 10 CO2 + 3,5,7,9,11,13,15,17,19-Nonaoxo-eicosanoyl-[acp] <-> 10 H(+) + 10 malonyl-CoA + holo-[acyl-carrier protein] in the cytosol. MNXR110417_c, no gene assigned.
- CoA + biochanin A 7-O-beta-D-glucoside 6''-O-malonate <-> biochanin A 7-O-beta-D-glucoside + malonyl-CoA in the cytosol. MNXR110541_c, no gene assigned.
- H(+) + biochanin A 7-O-beta-D-glucoside + malonate <-> H2O + biochanin A 7-O-beta-D-glucoside 6''-O-malonate in the cytosol. MNXR121739_c, no gene assigned.
- biochanin A + UDP-D-glucose <-> 2 H(+) + UDP + biochanin A 7-O-beta-D-glucoside in the cytosol. MNXR143585_c, no gene assigned.
- biochanin A + D-glucose <-> H(+) + H2O + biochanin A 7-O-beta-D-glucoside in the cytosol. MNXR144019_c, no gene assigned.
- CoA + 4'''-demalonylsalvianin <-> pelargonidin 3-O-(6-O-caffeoyl-beta-D-glucoside) 5-O-beta-D-glucoside betaine + malonyl-CoA in the cytosol. MNXR110544_c, no gene assigned.
- CoA + pelargonidin 3-O-(6-O-caffeoyl-beta-D-glucoside) 5-O-beta-D-glucoside betaine <-> caffeoyl-CoA + pelargonin in the cytosol. MNXR111459_c, no gene assigned.
- CoA + Pelargonidin 3-glucoside 5-caffeoylglucoside <-> caffeoyl-CoA + pelargonin in the cytosol. MNXR111513_c, no gene assigned.
- 4 CoA + 3 CO2 + 2',3,4,4',6'-pentahydroxychalcone <-> 2 H(+) + 3 malonyl-CoA + caffeoyl-CoA in the cytosol. MNXR111571_c, no gene assigned.
- CoA + salvianin <-> 4'''-demalonylsalvianin + malonyl-CoA in the cytosol. MNXR110545_c, no gene assigned.
- CoA + Apigenin 7-(6''-malonylglucoside) <-> apigenin 7-O-beta-D-glucoside + malonyl-CoA in the cytosol. MNXR110566_c, no gene assigned.
- H(+) + UDP + 7-O-(beta-D-apiofuranosyl-1,2-beta-D-glucosyl)-5,7,4'-trihydroxyflavone <-> apigenin 7-O-beta-D-glucoside + UDP-alpha-D-apiose in the cytosol. MNXR139285_c, no gene assigned.
- H(+) + UDP + apigenin 7-O-neohesperidoside <-> apigenin 7-O-beta-D-glucoside + UDP-beta-L-rhamnose in the cytosol. MNXR140912_c, no gene assigned.
- beta-D-glucose + apigenin <-> H2O + apigenin 7-O-beta-D-glucoside in the cytosol. MNXR141533_c, no gene assigned.
- H(+) + UDP + apigenin 7-O-beta-D-glucoside <-> UDP-D-glucose + apigenin in the cytosol. MNXR143512_c, no gene assigned.
- H(+) + UDP + galactosyl-(glucosyl)2-heptosyl-(phosphoheptosyl)2-(Kdo)2-lipid A-bisphosphate <-> galactosyl-glucosyl-heptosyl-(phosphoheptosyl)2-(Kdo)2-lipid A + UDP-D-glucose in the cytosol. MNXR141301_c, no gene assigned.
- H(+) + UDP + galactosyl-glucosyl-heptosyl-(phosphoheptosyl)2-(Kdo)2-lipid A <-> glucosyl-heptosyl-(phosphoheptosyl)2-(Kdo)2-lipid A + UDP-alpha-D-galactose in the cytosol. MNXR126442_c, no gene assigned.
- H(+) + glucosyl-heptosyl-(phosphoheptosyl)2-(Kdo)2-lipid A + ADP <-> ATP + glucosyl-(heptosyl)2-4-phosphoheptosyl-(Kdo)2-lipid A in the cytosol. MNXR126441_c, no gene assigned.
- H(+) + glucosyl-(heptosyl)2-4-phosphoheptosyl-(Kdo)2-lipid A + ADP <-> glucosyl-heptosyl-4-phosphoheptosyl-(Kdo)2-lipid A + ADP-L-glycero-beta-D-manno-heptose in the cytosol. MNXR126440_c, no gene assigned.
- H(+) + glucosyl-heptosyl-4-phosphoheptosyl-(Kdo)2-lipid A + ADP <-> ATP + glucosyl-(heptosyl)2-(Kdo)2-lipid A in the cytosol. MNXR126439_c, no gene assigned.
- ATP + glucosyl-(heptosyl)2-(Kdo)2-lipid A <-> ADP + glucosyl-(heptosyl)2-Kdo2-lipid A-phosphate in the cytosol. MNXR140930_c, no gene assigned.
- 2 H(+) + ADP + glucosyl-(heptosyl)3-Kdo2-lipid A-phosphate <-> ADP-L-glycero-beta-D-manno-heptose + glucosyl-(heptosyl)2-Kdo2-lipid A-phosphate in the cytosol. MNXR140931_c, no gene assigned.
- alpha-D-Kdo-(2->4)-alpha-D-Kdo-(2->6)-lipid A + ADP-L-glycero-beta-D-manno-heptose <-> H(+) + heptosyl-(Kdo)2-lipid A + ADP in the cytosol. MNXR123197_c, no gene assigned.
- H(+) + lipid A-core + ADP <-> galactosyl-(glucosyl)3-heptosyl-(phosphoheptosyl)2-(Kdo)2-lipid A-bisphosphate + ADP-L-glycero-beta-D-manno-heptose in the cytosol. MNXR123205_c, no gene assigned.
- H(+) + UDP + galactosyl-(glucosyl)3-heptosyl-(phosphoheptosyl)2-(Kdo)2-lipid A-bisphosphate <-> galactosyl-(glucosyl)2-heptosyl-(phosphoheptosyl)2-(Kdo)2-lipid A-bisphosphate + UDP-D-glucose in the cytosol. MNXR141302_c, no gene assigned.
- H(+) + UDP + galactosyl-(glucosyl)2-heptosyl-(phosphoheptosyl)2-(Kdo)2-lipid A-bisphosphate <-> UDP-D-glucose + galactosyl-glucosyl-(heptosyl)3-Kdo2-lipid A-bisphosphate in the cytosol. MNXR144136_c, no gene assigned.
- 3-phospho-D-glycerate + UDP-D-glucose <-> H(+) + 2-O-(alpha-D-glucopyranosyl)-3-O-phospho-D-glycerate + UDP in the cytosol. MNXR141307_c, no gene assigned.
- 3-phospho-D-glycerate + NDP-glucose <-> H(+) + 2-O-(alpha-D-glucopyranosyl)-3-O-phospho-D-glycerate + a ribonucleoside 5'-diphosphate in the cytosol. MNXR113077_c, no gene assigned.
- 2-O-(alpha-D-glucopyranosyl)-3-O-phospho-D-glycerate + H2O <-> 2-O-(alpha-D-glucopyranosyl)-D-glycerate + phosphate in the cytosol. MNXR113078_c, no gene assigned.
- D-glycerate + ADP-alpha-D-glucose <-> H(+) + 2-O-(alpha-D-glucopyranosyl)-D-glycerate + ADP in the cytosol. MNXR113079_c, no gene assigned.
- H(+) + GDP + 2-[2-O-(alpha-D-mannopyranosyl)-(1->2)-alpha-D-glucopyranosyl]-D-glycerate <-> 2-O-(alpha-D-glucopyranosyl)-D-glycerate + GDP-alpha-D-mannose in the cytosol. MNXR117308_c, no gene assigned.
- D-glycerate + D-glucose <-> H2O + 2-O-(alpha-D-glucopyranosyl)-D-glycerate in the cytosol. MNXR119009_c, no gene assigned.
- D-glycerate + GDP-alpha-D-glucose <-> H(+) + 2-O-(alpha-D-glucopyranosyl)-D-glycerate + GDP in the cytosol. MNXR119010_c, no gene assigned.
- H(+) + 2-O-[alpha-D-mannopyranosyl-(1->2)-alpha-D-glucopyranosyl]-3-D-glycerate + GDP <-> 2-O-(alpha-D-glucopyranosyl)-D-glycerate + GDP-alpha-D-mannose in the cytosol. MNXR128705_c, no gene assigned.
- 2-O-(alpha-D-glucopyranosyl)-3-O-phospho-D-glycerate + GDP-alpha-D-mannose <-> H(+) + GDP + 2-O-[alpha-D-mannopyranosyl-(1->2)-alpha-D-glucopyranosyl]-3-O-phospho-D-glycerate in the cytosol. MNXR113081_c, no gene assigned.
- 2-O-[alpha-D-mannopyranosyl-(1->2)-alpha-D-glucopyranosyl]-3-D-glycerate + phosphate <-> H2O + 2-O-[alpha-D-mannopyranosyl-(1->2)-alpha-D-glucopyranosyl]-3-O-phospho-D-glycerate in the cytosol. MNXR128701_c, no gene assigned.
- H(+) + alpha-D-Man-(1->3)-beta-D-Glc-(1->4)-alpha-D-Glc-1-diphospho-di-trans,octa-cis-undecaprenol + GDP <-> beta-D-Glc-(1->4)-alpha-D-Glc-1-diphospho-di-trans,octa-cis-undecaprenol + GDP-alpha-D-mannose in the cytosol. MNXR113143_c, no gene assigned.
- H(+) + GDP + beta-D-Man-(1->4)-beta-D-GlcA-(1->2)-alpha-D-Man-(1->3)-beta-D-Glc-(1->4)-alpha-D-Glc-1-diphospho-di-trans,octa-cis-undecaprenol <-> beta-D-GlcA-(1->2)-alpha-D-Man-(1->3)-beta-D-Glc-(1->4)-alpha-D-Glc-1-diphospho-di-trans,octa-cis-undecaprenol + GDP-alpha-D-mannose in the cytosol. MNXR113144_c, no gene assigned.
- H(+) + UDP + beta-D-GlcA-(1->2)-alpha-D-Man-(1->3)-beta-D-Glc-(1->4)-alpha-D-Glc-1-diphospho-di-trans,octa-cis-undecaprenol <-> alpha-D-Man-(1->3)-beta-D-Glc-(1->4)-alpha-D-Glc-1-diphospho-di-trans,octa-cis-undecaprenol + UDP-alpha-D-glucuronate in the cytosol. MNXR113142_c, no gene assigned.
- D-Glc-beta-(1,4)-Glc-alpha-1-diphosphoundecaprenol + GDP-alpha-D-mannose <-> H(+) + alpha-D-Man-(1->3)-beta-D-Glc-(1->4)-alpha-D-Glc-1-diphospho-di-trans,octa-cis-undecaprenol + GDP in the cytosol. MNXR117152_c, no gene assigned.
- UDP + Ahandrostanglc <-> 3alpha-hydroxy-5beta-androstan-17-one + UDP-alpha-D-glucuronate in the cytosol. MNXR105103_c, no gene assigned.
- H(+) + NADH + 5beta-androstane-3,17-dione <-> 3alpha-hydroxy-5beta-androstan-17-one + NAD(+) in the cytosol. MNXR108799_c, no gene assigned.
- H(+) + 5beta-androstane-3,17-dione + NADPH <-> 3alpha-hydroxy-5beta-androstan-17-one + NADP(+) in the cytosol. MNXR108800_c, no gene assigned.
- H(+) + 3alpha-hydroxy-5beta-androstan-17-one 3-glucosiduronic acid + UDP <-> 3alpha-hydroxy-5beta-androstan-17-one + UDP-alpha-D-glucuronate in the cytosol. MNXR108834_c, no gene assigned.
- 5beta-androstane-3alpha,17beta-diol + NAD(+) <-> H(+) + NADH + 3alpha-hydroxy-5beta-androstan-17-one in the cytosol. MNXR130555_c, no gene assigned.
- 5beta-androstane-3alpha,17beta-diol + NADP(+) <-> H(+) + 3alpha-hydroxy-5beta-androstan-17-one + NADPH in the cytosol. MNXR130667_c, no gene assigned.
- 5adtststerone + UDP-alpha-D-glucuronate <-> UDP + 5adtststeroneglc in the cytosol. MNXR105105_c, no gene assigned.
- diphosphate + UDP-alpha-D-glucuronate <-> H(+) + 1-phospho-alpha-D-glucuronate + UTP in the cytosol. MNXR106961_c, no gene assigned.
- alpha-D-glucuronic acid + ATP <-> H(+) + 1-phospho-alpha-D-glucuronate + ADP in the cytosol. MNXR132635_c, no gene assigned.
- UTP + AMP <-> UDP + ADP in the cytosol. MNXR106413_c, no gene assigned.
- P(1),P(4)-bis(uridin-5'-yl) tetraphosphate + H2O <-> 2 H(+) + UTP + UMP in the cytosol. MNXR106766_c, no gene assigned.
- diphosphate + UDP-alpha-D-xylose <-> H(+) + UTP + alpha-D-xylose 1-phosphate in the cytosol. MNXR107013_c, no gene assigned.
- UDP-alpha-D-galacturonate + diphosphate <-> H(+) + UTP + 1-phospho-alpha-D-galacturonate in the cytosol. MNXR107634_c, no gene assigned.
- UTP + D-tagatofuranose 6-phosphate <-> H(+) + D-tagatofuranose 1,6-bisphosphate + UDP in the cytosol. MNXR108040_c, no gene assigned.
- H(+) + D-tagatofuranose 1,6-bisphosphate + ADP <-> ATP + D-tagatofuranose 6-phosphate in the cytosol. MNXR102509_c, no gene assigned.
- H(+) + D-tagatofuranose 1,6-bisphosphate + IDP <-> ITP + D-tagatofuranose 6-phosphate in the cytosol. MNXR108041_c, no gene assigned.
- D-hexose + ITP <-> H(+) + D-hexose 6-phosphate + IDP in the cytosol. MNXR107774_c, no gene assigned.
- D-hexose + ATP <-> H(+) + D-hexose 6-phosphate + ADP in the cytosol. MNXR107773_c, no gene assigned.
- D-hexose + dATP <-> H(+) + D-hexose 6-phosphate + dADP in the cytosol. MNXR107775_c, no gene assigned.
- H(+) + dADP + D-sorbitol 6-phosphate <-> dATP + D-sorbitol in the cytosol. MNXR107789_c, no gene assigned.
- 2 H(+) + dAMP + 2 phosphate <-> 2 H2O + dATP in the cytosol. MNXR118560_c, no gene assigned.
- dATP + 2 hydroxyl <-> H2O + 2-hydroxy-dATP in the cytosol. MNXR118598_c, no gene assigned.
- H(+) + diphosphate + 2-hydroxy-dAMP <-> H2O + 2-hydroxy-dATP in the cytosol. MNXR113235_c, no gene assigned.
- CO2 + H2O + dATP <-> H(+) + ATP + formate in the cytosol. MNXR123413_c, no gene assigned.
- H2O + N-Formyldemecolcine <-> (-)-demecolcine + formate in the cytosol. MNXR111996_c, no gene assigned.
- Deacetylcolchicine + H2O + NADP(+) + formaldehyde <-> H(+) + (-)-demecolcine + O2 + NADPH in the cytosol. MNXR122707_c, no gene assigned.
- H(+) + formate + hydroxymethylphosphonate <-> 2-hydroxyethylphosphonate + O2 in the cytosol. MNXR112356_c, no gene assigned.
- H(+) + NADH + phosphonoacetaldehyde <-> 2-hydroxyethylphosphonate + NAD(+) in the cytosol. MNXR112901_c, no gene assigned.
- H(+) + methylphosphonate + hydrogencarbonate <-> 2-hydroxyethylphosphonate + O2 in the cytosol. MNXR113556_c, no gene assigned.
- CO2 + succinate + 1,2-dihydroxyethylphosphonate <-> 2-oxoglutarate + 2-hydroxyethylphosphonate + O2 in the cytosol. MNXR117286_c, no gene assigned.
- 2-hydroxyethylphosphonate + A <-> AH2 + phosphonoacetaldehyde in the cytosol. MNXR135410_c, no gene assigned.
- methanol + A <-> AH2 + formaldehyde in the cytosol. MNXR126657_c, no gene assigned.
- AH2 + O2 + (+)-larreatricin <-> H2O + A + (+)-3'-hydroxylarreatricin in the cytosol. MNXR126716_c, no gene assigned.
- AH2 + O2 + N-acyl-15-methylhexadecasphinganine <-> 2 H2O + A + N-acyl-15-methylhexadecasphing-4-enine in the cytosol. MNXR126737_c, no gene assigned.
- alpha-D-ribose 1-methylphosphonate 5-phosphate + S-adenosyl-L-methionine + AH2 <-> H(+) + alpha-D-ribose 1,2-cyclic phosphate 5-phosphate + 5'-deoxyadenosine + A + L-methionine + methane in the cytosol. MNXR126738_c, no gene assigned.
- alpha-D-ribose 1,2-cyclic phosphate 5-phosphate + H2O <-> H(+) + alpha-D-ribose 1,5-bisphosphate in the cytosol. MNXR113569_c, no gene assigned.
- H(+) + alpha-D-ribose 1,5-bisphosphate + phosphate <-> H2O + 5-phospho-alpha-D-ribose 1-diphosphate in the cytosol. MNXR103214_c, no gene assigned.
- diphosphate + CO2 + nicotinate beta-D-ribonucleotide <-> 2 H(+) + quinolinate + 5-phospho-alpha-D-ribose 1-diphosphate in the cytosol. MNXR101980_c, no gene assigned.
- cis,cis-2-amino-3-(3-oxoprop-1-enyl)but-2-enedioate <-> H(+) + H2O + quinolinate in the cytosol. MNXR103396_c, no gene assigned.
- H(+) + 2 H2O + H2O2 + quinolinate + phosphate <-> O2 + L-aspartate + dihydroxyacetone phosphate in the cytosol. MNXR116178_c, no gene assigned.
- H(+) + NADH + NH4(+) + oxaloacetate <-> H2O + L-aspartate + NAD(+) in the cytosol. MNXR110863_c, no gene assigned.
- H(+) + NH4(+) + oxaloacetate + NADPH <-> H2O + L-aspartate + NADP(+) in the cytosol. MNXR110864_c, no gene assigned.
- 2 H(+) + NADH + L-aspartate <-> H2O + L-aspartate 4-semialdehyde + NAD(+) in the cytosol. MNXR113208_c, no gene assigned.
- H(+) + 2 H2O + 3-amino-4-hydroxybenzoate + phosphate <-> L-aspartate 4-semialdehyde + dihydroxyacetone phosphate in the cytosol. MNXR112167_c, no gene assigned.
- H(+) + H2O + (4S)-4-hydroxy-2,3,4,5-tetrahydro-(2S)-dipicolinate <-> pyruvate + L-aspartate 4-semialdehyde in the cytosol. MNXR113514_c, no gene assigned.
- pyruvate + (R)-lactaldehyde <-> 2-dehydro-3-deoxy-D-fuconate in the cytosol. MNXR107937_c, no gene assigned.
- H2O + 2-dehydro-3-deoxy-D-fuconate <-> D-fuconate in the cytosol. MNXR108327_c, no gene assigned.
- NH4(+) + Thiol-containing reductant + pyruvate <-> H2O + an S-substituted L-cysteine in the cytosol. MNXR108231_c, no gene assigned.
- acetate + an S-substituted L-cysteine <-> H2O + an N-acetyl-L-cysteine-S-conjugate in the cytosol. MNXR113884_c, no gene assigned.
- 1D-myo-inositol 2-amino-2-deoxy-alpha-D-glucopyranoside + an N-acetyl-L-cysteine-S-conjugate <-> H2O + mycothiol S-conjugate in the cytosol. MNXR113943_c, no gene assigned.
- 2-aminoprop-2-enoate + a thiol <-> an S-substituted L-cysteine in the cytosol. MNXR119464_c, no gene assigned.
- NH4(+) + pyruvate + a thiol <-> H2O + an S-substituted L-cysteine in the cytosol. MNXR121876_c, no gene assigned.
- H(+) + CoA + Mercapturonate <-> acetyl-CoA + an S-substituted L-cysteine in the cytosol. MNXR135374_c, no gene assigned.
- Tabtoxinine-beta-lactam + acetyl-CoA <-> H(+) + CoA + N1-Acetyl-tabtoxinine-beta-lactam in the cytosol. MNXR114205_c, no gene assigned.
- 6 CoA + 5 CO2 + 5-methyl-1-naphthoate + 4 H2O + 3 NADP(+) <-> 7 H(+) + acetyl-CoA + 5 malonyl-CoA + 3 NADPH in the cytosol. MNXR114424_c, no gene assigned.
- 6 CoA + 5 CO2 + 2-hydroxy-5-methyl-1-naphthoate + 3 H2O + 2 NADP(+) <-> 6 H(+) + acetyl-CoA + 5 malonyl-CoA + 2 NADPH in the cytosol. MNXR114425_c, no gene assigned.
- CoA + 3-hydroxy-2,4-pentanedione 5-phosphate <-> acetyl-CoA + dihydroxyacetone phosphate in the cytosol. MNXR114480_c, no gene assigned.
- 4 CoA + 3 CO2 + Orsellinate-[acp] + H2O <-> 3 H(+) + acetyl-CoA + 3 malonyl-CoA + holo-[acyl-carrier protein] in the cytosol. MNXR114709_c, no gene assigned.
- (2-aminoethyl)phosphonate + acetyl-CoA <-> H(+) + CoA + (2-acetamidoethyl)phosphonate in the cytosol. MNXR114774_c, no gene assigned.
- acetyl-CoA + a 2,3,4-saturated fatty acid <-> acetate + a 2,3,4-saturated fatty acyl CoA in the cytosol. MNXR115659_c, no gene assigned.
- diphosphate + AMP + Citrate (pro-3S)-lyase (acetyl form) <-> Citrate (pro-3S)-lyase (thiol form) + acetate + ATP in the cytosol. MNXR108893_c, no gene assigned.
- H(+) + Citrate (pro-3S)-lyase (thiol form) + acetate <-> H2O + Citrate (pro-3S)-lyase (acetyl form) in the cytosol. MNXR108894_c, no gene assigned.
- H(+) + acetate + 5-(4-hydroxybut-1-ynyl)-2,2'-bithiophene <-> H2O + 5-(4-acetoxybut-1-ynyl)-2,2'-bithiophene in the cytosol. MNXR108922_c, no gene assigned.
- H(+) + acetate + 5-(3-hydroxy-4-acetoxybut-1-ynyl)-2,2'-bithiophene <-> H2O + 5-(3,4-diacetoxybut-1-ynyl)-2,2'-bithiophene in the cytosol. MNXR108948_c, no gene assigned.
- H(+) + thebaine + acetate <-> (7S)-O-acetylsalutaridinol in the cytosol. MNXR109103_c, no gene assigned.
- acetate + puromycin <-> H2O + N-acetylpuromycin in the cytosol. MNXR109757_c, no gene assigned.
- H(+) + acetate + norajmaline <-> H2O + 17-O-acetylnorajmaline in the cytosol. MNXR109911_c, no gene assigned.
- 2 H(+) + 1,2-dihydrovomilenine + NADPH <-> 17-O-acetylnorajmaline + NADP(+) in the cytosol. MNXR109910_c, no gene assigned.
- S-adenosyl-L-methionine + 17-O-acetylnorajmaline <-> H(+) + S-adenosyl-L-homocysteine + 17-O-acetylajmalinium in the cytosol. MNXR122187_c, no gene assigned.
- S-adenosyl-L-methionine + 13-Dihydrocarminomycin <-> H(+) + S-adenosyl-L-homocysteine + 13-dihydrodaunorubicin in the cytosol. MNXR118959_c, no gene assigned.
- S-adenosyl-L-methionine + (S)-laudanine <-> H(+) + S-adenosyl-L-homocysteine + Laudanosine in the cytosol. MNXR118960_c, no gene assigned.
- (S)-norlaudanine + S-adenosyl-L-methionine <-> H(+) + (S)-tetrahydropapaverine + S-adenosyl-L-homocysteine in the cytosol. MNXR118986_c, no gene assigned.
- a [release factor]-L-glutamine + S-adenosyl-L-methionine <-> H(+) + a [release factor]-N5-methyl-L-glutamine + S-adenosyl-L-homocysteine in the cytosol. MNXR119058_c, no gene assigned.
- an N-terminal-(A/S/P)PK-[protein] + S-adenosyl-L-methionine <-> H(+) + an N-terminal-N-methyl-(A/S/P)PK-[protein] + S-adenosyl-L-homocysteine in the cytosol. MNXR119154_c, no gene assigned.
- dTDP-beta-L-4-epi-vancosamine + S-adenosyl-L-methionine <-> H(+) + dTDP-beta-L-evernosamine + S-adenosyl-L-homocysteine in the cytosol. MNXR119228_c, no gene assigned.
- dTDP-beta-L-evernosamine + O2 + NADPH <-> dTDP-N-hydroxy-beta-L-evernosamine + H2O + NADP(+) in the cytosol. MNXR113983_c, no gene assigned.
- dTDP-2,3,6-trideoxy-3-C-methyl-4-O-methyl-3-nitroso-beta-L-arabino-hexopyranose + 2 H2O + NADP(+) <-> H(+) + dTDP-N-hydroxy-beta-L-evernosamine + O2 + NADPH in the cytosol. MNXR113984_c, no gene assigned.
- H(+) + 2-hydroxycarbonyl compound + NADPH <-> L-glycol + NADP(+) in the cytosol. MNXR108272_c, no gene assigned.
- H(+) + NADH + 2-hydroxycarbonyl compound <-> L-glycol + NAD(+) in the cytosol. MNXR108271_c, no gene assigned.
- (3S,5S)-3,5-diaminohexanoate + H2O + NAD(+) <-> H(+) + NADH + NH4(+) + (S)-5-amino-3-oxo-hexanoate in the cytosol. MNXR108109_c, no gene assigned.
- spermidine + H2O + O2 <-> NH4(+) + Spermidine monoaldehyde 2 + H2O2 in the cytosol. MNXR103468_c, no gene assigned.
- NH4(+) + Spermidine dialdehyde + H2O2 <-> Spermidine monoaldehyde 2 + H2O + O2 in the cytosol. MNXR103469_c, no gene assigned.
- NH4(+) + H2O2 + Spermine dialdehyde <-> Spermine monoaldehyde + H2O + O2 in the cytosol. MNXR103472_c, no gene assigned.
- spermidine + H2O + O2 <-> NH4(+) + Spermidine monoaldehyde 1 + H2O2 in the cytosol. MNXR103473_c, no gene assigned.
- NH4(+) + Spermidine dialdehyde + H2O2 <-> Spermidine monoaldehyde 1 + H2O + O2 in the cytosol. MNXR103885_c, no gene assigned.
- NH4(+) + S-[2-carboxy-1-(1H-imidazol-4-yl)ethyl]-3-thiolactate <-> S-[2-carboxy-1-(1 H-imidazol-4-yl)ethyl]-L-cysteine + H2O in the cytosol. MNXR103990_c, no gene assigned.
- N(2)-succinyl-L-ornithinate(1-) + CO2 + 2 NH4(+) <-> 2 H(+) + N(2)-(3-carboxylatopropionyl)-L-arginine(1-) + 2 H2O in the cytosol. MNXR104239_c, no gene assigned.
- N(2)-(3-carboxylatopropionyl)-L-arginine(1-) + H2O <-> succinate + L-arginine in the cytosol. MNXR134038_c, no gene assigned.
- H(+) + chloroacetate + succinate <-> H2O + 2-chloro-3-oxoadipate in the cytosol. MNXR110594_c, no gene assigned.
- H(+) + 2 NADH + 2,5-dichloro-4-oxohex-2-enedioate(2-) <-> chloride + 2-chloro-3-oxoadipate + 2 NAD(+) in the cytosol. MNXR110587_c, no gene assigned.
- 4-chlorobenzoyl-CoA + chloride + NADP(+) <-> 2,4-dichlorobenzoyl-CoA + NADPH in the cytosol. MNXR109448_c, no gene assigned.
- diphosphate + AMP + 2,4-dichlorobenzoyl-CoA <-> CoA + ATP + 2,4-dichlorobenzoate in the cytosol. MNXR109598_c, no gene assigned.
- chloroacetate + H2O <-> H(+) + glycolate + chloride in the cytosol. MNXR109458_c, no gene assigned.
- glycolate + phosphate <-> H2O + 2-phosphoglycolate in the cytosol. MNXR102543_c, no gene assigned.
- glycolate + fumarate <-> 2-(carboxylatomethoxy)succinate(3-) in the cytosol. MNXR106930_c, no gene assigned.
- fluoroacetate + H2O <-> H(+) + glycolate + fluoride in the cytosol. MNXR107779_c, no gene assigned.
- 2 CO2 + 4 H2O + 2 succinate + acetate <-> H(+) + 6 glycolate in the cytosol. MNXR120914_c, no gene assigned.
- glyoxal + H2O <-> H(+) + glycolate in the cytosol. MNXR123397_c, no gene assigned.
- 2 H(+) + glycolate + NADPH <-> H2O + glycolaldehyde + NADP(+) in the cytosol. MNXR130120_c, no gene assigned.
- NH4(+) + H2O2 + glycolaldehyde <-> H2O + ethanolamine + O2 in the cytosol. MNXR107012_c, no gene assigned.
- phosphatidylethanolamine + H2O <-> H(+) + ethanolamine + a 1,2-diacyl-sn-glycero-3-phosphate in the cytosol. MNXR107288_c, no gene assigned.
- ethanolamine + acetaldehyde <-> diethanolamine in the cytosol. MNXR109530_c, no gene assigned.
- triethanolammonium <-> diethanolamine + acetaldehyde in the cytosol. MNXR109531_c, no gene assigned.
- H2O + acetylene <-> acetaldehyde in the cytosol. MNXR109529_c, no gene assigned.
- CO2 + acetaldehyde <-> H(+) + 3-oxopropanoate in the cytosol. MNXR110693_c, no gene assigned.
- 3-oxopropanoate <-> H2O + propynoate in the cytosol. MNXR107086_c, no gene assigned.
- H(+) + 3-oxopropanoate + chloride <-> H2O + 3-chloroacrylic acid in the cytosol. MNXR109522_c, no gene assigned.
- H(+) + 3-oxopropanoate + chloride <-> H2O + cis-3-Chloroacrylic acid in the cytosol. MNXR109523_c, no gene assigned.
- trans-3-Bromoacrylic acid + H2O <-> H(+) + 3-oxopropanoate + bromide in the cytosol. MNXR133202_c, no gene assigned.
- 3-oxopropanoate + dihydroxyacetone phosphate <-> DKHP in the cytosol. MNXR134275_c, no gene assigned.
- 5-dehydro-2-deoxy-D-gluconate + ATP <-> H(+) + ADP + DKHP in the cytosol. MNXR134433_c, no gene assigned.
- H(+) + 3-oxopropanoate + NADPH <-> H2O + NADP(+) + malonaldehyde in the cytosol. MNXR141748_c, no gene assigned.
- H(+) + L-xylono-1,4-lactone + NADPH <-> L-xylose + NADP(+) in the cytosol. MNXR108273_c, no gene assigned.
- L-xylose <-> L-xylopyranose in the cytosol. MNXR118726_c, no gene assigned.
- H(+) + L-xylono-1,4-lactone + NADPH <-> NADP(+) + L-xylopyranose in the cytosol. MNXR116010_c, no gene assigned.
- morphine + NADP(+) <-> H(+) + morphinone + NADPH in the cytosol. MNXR108279_c, no gene assigned.
- morphine + NAD(+) <-> H(+) + NADH + morphinone in the cytosol. MNXR108278_c, no gene assigned.
- 2,3-trans-3,4-cis-leucocyanidin + NADP(+) <-> H(+) + NADPH + 2,3-trans-dihydroquercetin in the cytosol. MNXR108315_c, no gene assigned.
- H(+) + NADH + O2 + 2,3-trans-dihydroquercetin <-> H2O + 2,3-dihydrogossypetin + NAD(+) in the cytosol. MNXR108316_c, no gene assigned.
- H(+) + O2 + NADPH + 2,3-trans-dihydroquercetin <-> H2O + 2,3-dihydrogossypetin + NADP(+) in the cytosol. MNXR108317_c, no gene assigned.
- H(+) + NADPH + 8-oxocoformycin <-> coformycin + NADP(+) in the cytosol. MNXR108325_c, no gene assigned.
- H(+) + albendazole + O2 + NADPH <-> H2O + albendazole S-oxide + NADP(+) in the cytosol. MNXR108364_c, no gene assigned.
- H(+) + chlordecone + NADPH <-> chlordecone alcohol + NADP(+) in the cytosol. MNXR108367_c, no gene assigned.
- H(+) + cucurbitacin B + NADPH <-> 23,24-dihydrocucurbitacin B + NADP(+) in the cytosol. MNXR108406_c, no gene assigned.
- H(+) + NADH + cucurbitacin B <-> 23,24-dihydrocucurbitacin B + NAD(+) in the cytosol. MNXR108405_c, no gene assigned.
- 3-(3,4-dihydroxyphenyl)lactic acid + NAD(+) <-> H(+) + NADH + 3,4-dihydroxyphenylpyruvate in the cytosol. MNXR108128_c, no gene assigned.
- 2 NH4(+) + 2 3,4-dihydroxyphenylpyruvate <-> 2 L-dopa + O2 in the cytosol. MNXR112411_c, no gene assigned.
- NH4(+) + 3-(3,4-dihydroxyphenyl)propanoate + NAD(+) <-> H(+) + NADH + L-dopa in the cytosol. MNXR112339_c, no gene assigned.
- NH4(+) + trans-caffeate <-> L-dopa in the cytosol. MNXR119053_c, no gene assigned.
- H(+) + H2O + L-dopa + FAD <-> FADH2 + O2 + L-tyrosine in the cytosol. MNXR119056_c, no gene assigned.
- diphosphate + AMP + L-Tyrosyl-[pcp] <-> Peptidyl-carrier protein + ATP + L-tyrosine in the cytosol. MNXR110506_c, no gene assigned.
- L-proline + Peptidyl-carrier protein + ATP <-> H(+) + diphosphate + AMP + L-Prolyl-[pcp] in the cytosol. MNXR110502_c, no gene assigned.
- 2 H(+) + 2 FAD + L-Prolyl-[pcp] <-> 2 FADH2 + Pyrrole-2-carbonyl-[pcp] in the cytosol. MNXR110503_c, no gene assigned.
- H(+) + FAD + L-Prolyl-[pcp] <-> FADH2 + 2-Pyrroline-2-carboxyl-[pcp] in the cytosol. MNXR135521_c, no gene assigned.
- diphosphate + AMP + L-allo-Isoleucyl-[peptidyl-carrier protein] <-> Peptidyl-carrier protein + ATP + L-alloisoleucine in the cytosol. MNXR114385_c, no gene assigned.
- diphosphate + AMP + (S)-beta-Tyrosyl-[pcp] <-> (S)-beta-tyrosine + Peptidyl-carrier protein + ATP in the cytosol. MNXR114664_c, no gene assigned.
- (S)-beta-tyrosine <-> L-tyrosine in the cytosol. MNXR114663_c, no gene assigned.
- betalamic acid + L-tyrosine <-> H2O + Portulacaxanthin II in the cytosol. MNXR112319_c, no gene assigned.
- H2O + Dopaxanthin quinone <-> O2 + Portulacaxanthin II in the cytosol. MNXR137910_c, no gene assigned.
- iodide + NADP(+) + L-tyrosine <-> NADPH + 3-iodo-L-tyrosine in the cytosol. MNXR112940_c, no gene assigned.
- H(+) + NADH + NH4(+) + 3-(4-hydroxyphenyl)pyruvate <-> H2O + L-tyrosine + NAD(+) in the cytosol. MNXR113232_c, no gene assigned.
- CO2 + 3 H2O + (E)-4-hydroxyphenylacetaldehyde oxime + 2 NADP(+) <-> 2 H(+) + 2 O2 + 2 NADPH + L-tyrosine in the cytosol. MNXR113992_c, no gene assigned.
- L-dopaquinone + H2O <-> O2 + L-tyrosine in the cytosol. MNXR116062_c, no gene assigned.
- H(+) + diphosphate + AMP + IAA-Tyr <-> ATP + (indol-3-yl)acetate + L-tyrosine in the cytosol. MNXR116367_c, no gene assigned.
- H(+) + H2O2 + (indol-3-yl)acetate <-> H2O + O2 + indole-3-acetaldehyde in the cytosol. MNXR107663_c, no gene assigned.
- 3-hydroxy-3-methyloxindole + CO2 <-> H(+) + (indol-3-yl)acetate + O2 in the cytosol. MNXR107943_c, no gene assigned.
- H(+) + N(6)-[(indole-3-yl)acetyl]-L-lysine + ADP + phosphate <-> ATP + (indol-3-yl)acetate + L-lysine in the cytosol. MNXR107945_c, no gene assigned.
- (indol-3-yl)acetate + O2 <-> 2-Formaminobenzoylacetate in the cytosol. MNXR107946_c, no gene assigned.
- CO2 + H2O + (indol-3-yl)acetate + NADP(+) <-> H(+) + indole-3-pyruvate + O2 + NADPH in the cytosol. MNXR113547_c, no gene assigned.
- pyruvate + L-tryptophan <-> indole-3-pyruvate + L-alanine in the cytosol. MNXR113546_c, no gene assigned.
- 4-methylthio-2-oxobutanoate + L-tryptophan <-> indole-3-pyruvate + L-methionine in the cytosol. MNXR118855_c, no gene assigned.
- H(+) + 2 diphosphate + 2 AMP + didemethylasterriquinone D <-> 2 ATP + 2 indole-3-pyruvate in the cytosol. MNXR119489_c, no gene assigned.
- 3-phenylpyruvate + L-tryptophan <-> indole-3-pyruvate + L-phenylalanine in the cytosol. MNXR125745_c, no gene assigned.
- D-tryptophan + H2O + O2 <-> NH4(+) + H2O2 + indole-3-pyruvate in the cytosol. MNXR130695_c, no gene assigned.
- CO2 + NH4(+) + 3-indoleglycolaldehyde <-> H(+) + O2 + L-tryptophan in the cytosol. MNXR106640_c, no gene assigned.
- NH4(+) + L-tryptophan <-> H2O + L-tryptophanamide(1+) in the cytosol. MNXR106641_c, no gene assigned.
- 2-iminio-3-(indol-3-yl)propanoate + H2O2 <-> O2 + L-tryptophan in the cytosol. MNXR109478_c, no gene assigned.
- (E)-(indol-3-yl)acetaldehyde oxime + CO2 + 3 H2O + 2 NADP(+) <-> 2 H(+) + 2 O2 + 2 NADPH + L-tryptophan in the cytosol. MNXR111737_c, no gene assigned.
- 2 H2O + 7-chloro-L-tryptophan + FAD <-> FADH2 + O2 + chloride + L-tryptophan in the cytosol. MNXR112987_c, no gene assigned.
- NADH + 2-chloro(maleyl)acetic acid <-> chloride + maleylacetate + NAD(+) in the cytosol. MNXR109506_c, no gene assigned.
- H(+) + 3-chloroprop-2-en-1-ol + chloride <-> H2O + (E)-1,3-dichloropropene in the cytosol. MNXR109518_c, no gene assigned.
- H(+) + chloride + cis-3-chloroprop-2-en-1-ol <-> H2O + (Z)-1,3-dichloropropene in the cytosol. MNXR109519_c, no gene assigned.
- H(+) + 2,4,5-trichlorocyclohexa-2,5-dien-1-ol + chloride <-> H2O + (3R,6R)-1,3,4,6-tetrachlorocyclohexa-1,4-diene in the cytosol. MNXR109520_c, no gene assigned.
- H(+) + (3R,6R)-1,3,4,6-tetrachlorocyclohexa-1,4-diene + chloride <-> gamma-Pentachlorocyclohexene in the cytosol. MNXR109536_c, no gene assigned.
- H(+) + chloride + gamma-Pentachlorocyclohexene <-> beta-hexachlorocyclohexane in the cytosol. MNXR109535_c, no gene assigned.
- H(+) + chloride + beta-2,3,4,5,6-Pentachlorocyclohexanol <-> H2O + beta-hexachlorocyclohexane in the cytosol. MNXR111264_c, no gene assigned.
- H(+) + 1,2,4-trichlorobenzene + chloride <-> (3R,6R)-1,3,4,6-tetrachlorocyclohexa-1,4-diene in the cytosol. MNXR109624_c, no gene assigned.